# RNA degradation - Trueperella pyogenes TP8
KEGG pathway tpyo03018
Organism: Trueperella pyogenes TP8 (Prokaryotes > Bacteria > Actinomycetota > Trueperella)
Genes are placed on KEGG's reference pathway by orthology. The organism may not use every step.
Class: Genetic Information Processing > Folding, sorting and degradation

Genes:
* X956_04495: ribonuclease E/G family protein [K08300; EC 3.1.26.12]
* eno (X956_01935): enolase [K01689; EC 4.2.1.11]
* X956_06865: polynucleotide phosphorylase [K00962; EC 2.7.7.8]
* X956_05900: DNA helicase [K05592; EC 5.6.2.7]
* X956_07980: transcription termination factor Rho [K03628]
* X956_06830: ribonuclease [K12574; EC 3.1.-.-]
* X956_03540: 6-phosphofructokinase [K00850; EC 2.7.1.11]
* dnaK (X956_09510): molecular chaperone DnaK [K04043]
* groEL (X956_01355): molecular chaperone GroEL [K04077; EC 5.6.1.7]
* X956_09255: polyphosphate kinase [K00937; EC 2.7.4.1]
* X956_00195: RNA nucleotidyltransferase [K00970; EC 2.7.7.19]
